EMBL GEMs Clostridium botulinum A str Hall: NAD Metabolism
Organism: Clostridium botulinum A str Hall
3 reactions and 4 genes.
The model file names no subsystems; reactions are grouped by the subsystem or pathway that their identifiers have in BiGG, VMH, KEGG or MetaCyc, so a group may be only a fragment of its pathway.

reaction | equation | compartment | EC | gene rule | PMID
Nicotinate-mononucleotide adenylyltransferase | ATP + Deamino-NAD+ + L-Glutamine + H2O → AMP + L-Glutamate + H+ + NAD+ + Diphosphate | cytosol | 6.3.5.1 | YP_001386356.1 or YP_001387093.1 | -
Nicotinamide ribonucleotide phosphohydrolase | H2O + NMN → Phosphate + N Ribosylnicotinamide C11H15N2O5 | cytosol | 3.1.3.5 | YP_001386189.1 | -
Purine nucleoside phosphorylase | Phosphate + N Ribosylnicotinamide C11H15N2O5 ⇌ H+ + Nicotinamide + Alpha-D-Ribose 1-phosphate | cytosol | 2.4.2.1 | YP_001387662.1 | -

Genes: YP_001386356.1, YP_001387093.1, YP_001386189.1, YP_001387662.1